AGORA2 Acinetobacter baumannii UMB003: Fatty acid synthesis (part 2 of 2)
Organism: Acinetobacter baumannii UMB003
131 reactions and 30 genes.

reaction | equation | compartment | EC | gene rule | PMID
10-methyl-3-oxo-dodecanoyl-ACPNADP+ oxidoreductase | 10-methyl-3-oxo-dodecanoyl-ACP + H+ + NADPH ⇌ 10-methyl-3-hydroxy-dodecanoyl-ACP + NADP+ | cytosol | 1.1.1.100 | Acinetobacter_baumannii_UMB003__.RAST.CDS.3087 or Acinetobacter_baumannii_UMB003__.RAST.CDS.3305 or Acinetobacter_baumannii_UMB003__.RAST.CDS.2759 or Acinetobacter_baumannii_UMB003__.RAST.CDS.3292 or Acinetobacter_baumannii_UMB003__.RAST.CDS.1165 | -
10-methyl-3-hydroxy-dodecanoyl-ACP hydro-lyase | 10-methyl-3-hydroxy-dodecanoyl-ACP → 10-methyl-trans-dodec-2-enoyl-ACP + H2O | cytosol | 4.2.1.59 | - | -
10-methyl-trans-dodec-2-enoyl-ACPNAD+ oxidoreductase (A-specific) | 10-methyl-trans-dodec-2-enoyl-ACP + H+ + NADH → 10-methyl-dodecanoyl-ACP + NAD+ | cytosol | 1.3.1.9 | Acinetobacter_baumannii_UMB003__.RAST.CDS.2221 or Acinetobacter_baumannii_UMB003__.RAST.CDS.2220 | -
4-methyl-pentanoyl-ACPmalonyl-[acyl-carrier-protein] C-acyltransferase (decarboxylating) | 4-methyl-pentanoyl-ACP + H+ + Malonyl-[acyl-carrier protein] → 6-methyl-3-oxo-heptanoyl-ACP + acyl carrier protein + CO2 | cytosol | 2.3.1.41 | Acinetobacter_baumannii_UMB003__.RAST.CDS.2006 and unknown gene | -
6-methyl-3-oxo-heptanoyl-ACPNADP+ oxidoreductase | 6-methyl-3-oxo-heptanoyl-ACP + H+ + NADPH ⇌ 6-methyl-3-hydroxy-heptanoyl-ACP + NADP+ | cytosol | 1.1.1.100 | Acinetobacter_baumannii_UMB003__.RAST.CDS.3087 or Acinetobacter_baumannii_UMB003__.RAST.CDS.3305 or Acinetobacter_baumannii_UMB003__.RAST.CDS.3292 or Acinetobacter_baumannii_UMB003__.RAST.CDS.2759 or Acinetobacter_baumannii_UMB003__.RAST.CDS.1165 | -
3-oxoacyl-[acyl-carrier-protein] synthase (n-C6:0) | Butyryl-ACP (n-C4:0ACP) + H+ + Malonyl-[acyl-carrier protein] → 3-Oxohexanoyl-[acyl-carrier protein] + acyl carrier protein + CO2 | cytosol | 2.3.1.41 | (Acinetobacter_baumannii_UMB003__.RAST.CDS.2006 and unknown gene) or (Acinetobacter_baumannii_UMB003__.RAST.CDS.3904 or Acinetobacter_baumannii_UMB003__.RAST.CDS.3049 or Acinetobacter_baumannii_UMB003__.RAST.CDS.3048) | -
3-oxoacyl-[acyl-carrier-protein] reductase (n-C6:0) | 3-Oxohexanoyl-[acyl-carrier protein] + H+ + NADPH ⇌ (R)-3-Hydroxyhexanoyl-[acyl-carrier protein] + NADP+ | cytosol | 1.1.1.100 | Acinetobacter_baumannii_UMB003__.RAST.CDS.1165 or Acinetobacter_baumannii_UMB003__.RAST.CDS.3292 or Acinetobacter_baumannii_UMB003__.RAST.CDS.2759 or Acinetobacter_baumannii_UMB003__.RAST.CDS.3305 or Acinetobacter_baumannii_UMB003__.RAST.CDS.3087 | -
3-hydroxyacyl-[acyl-carrier-protein] dehydratase (n-C6:0) | (R)-3-Hydroxyhexanoyl-[acyl-carrier protein] → H2O + trans-Hex-2-enoyl-[acyl-carrier protein] | cytosol | 4.2.1.59 | - | -
enoyl-[acyl-carrier-protein] reductase (NADH) (n-C6:0) | H+ + NADH + trans-Hex-2-enoyl-[acyl-carrier protein] → Hexanoyl-ACP (n-C6:0ACP) + NAD+ | cytosol | 1.3.1.9 | Acinetobacter_baumannii_UMB003__.RAST.CDS.2220 or Acinetobacter_baumannii_UMB003__.RAST.CDS.2221 | -
3-oxoacyl-[acyl-carrier-protein] synthase (n-C8:0) | H+ + Hexanoyl-ACP (n-C6:0ACP) + Malonyl-[acyl-carrier protein] → 3-Oxooctanoyl-[acyl-carrier protein] + acyl carrier protein + CO2 | cytosol | 2.3.1.41 | (unknown gene and Acinetobacter_baumannii_UMB003__.RAST.CDS.2006) or (Acinetobacter_baumannii_UMB003__.RAST.CDS.3904 or Acinetobacter_baumannii_UMB003__.RAST.CDS.3048 or Acinetobacter_baumannii_UMB003__.RAST.CDS.3049) | -
3-oxoacyl-[acyl-carrier-protein] reductase (n-C8:0) | 3-Oxooctanoyl-[acyl-carrier protein] + H+ + NADPH ⇌ (R)-3-Hydroxyoctanoyl-[acyl-carrier protein] + NADP+ | cytosol | 1.1.1.100 | Acinetobacter_baumannii_UMB003__.RAST.CDS.3305 or Acinetobacter_baumannii_UMB003__.RAST.CDS.3087 or Acinetobacter_baumannii_UMB003__.RAST.CDS.1165 or Acinetobacter_baumannii_UMB003__.RAST.CDS.2759 or Acinetobacter_baumannii_UMB003__.RAST.CDS.3292 | -
3-hydroxyacyl-[acyl-carrier-protein] dehydratase (n-C8:0) | (R)-3-Hydroxyoctanoyl-[acyl-carrier protein] → H2O + trans-Oct-2-enoyl-[acyl-carrier protein] | cytosol | 4.2.1.59 | - | -
enoyl-[acyl-carrier-protein] reductase (NADH) (n-C8:0) | H+ + NADH + trans-Oct-2-enoyl-[acyl-carrier protein] → NAD+ + Octanoyl-ACP (n-C8:0ACP) | cytosol | 1.3.1.9 | Acinetobacter_baumannii_UMB003__.RAST.CDS.2221 or Acinetobacter_baumannii_UMB003__.RAST.CDS.2220 | -
6-methyl-heptanoyl-ACPmalonyl-[acyl-carrier-protein] C-acyltransferase (decarboxylating) | 6-methyl-heptanoyl-ACP + H+ + Malonyl-[acyl-carrier protein] → 8-methyl-3-oxo-nonanoyl-ACP + acyl carrier protein + CO2 | cytosol | 2.3.1.41 | unknown gene and Acinetobacter_baumannii_UMB003__.RAST.CDS.2006 | -
8-methyl-3-oxo-nonanoyl-ACPNADP+ oxidoreductase | 8-methyl-3-oxo-nonanoyl-ACP + H+ + NADPH ⇌ 8-methyl-3-hydroxy-nonanoyl-ACP + NADP+ | cytosol | 1.1.1.100 | Acinetobacter_baumannii_UMB003__.RAST.CDS.1165 or Acinetobacter_baumannii_UMB003__.RAST.CDS.3292 or Acinetobacter_baumannii_UMB003__.RAST.CDS.2759 or Acinetobacter_baumannii_UMB003__.RAST.CDS.3305 or Acinetobacter_baumannii_UMB003__.RAST.CDS.3087 | -
8-methyl-nonanoyl-ACPmalonyl-[acyl-carrier-protein] C-acyltransferase (decarboxylating) | 8-methyl-nonanoyl-ACP + H+ + Malonyl-[acyl-carrier protein] → 10-methyl-3-oxo-undecanoyl-ACP + acyl carrier protein + CO2 | cytosol | 2.3.1.41 | Acinetobacter_baumannii_UMB003__.RAST.CDS.2006 and unknown gene | -
10-methyl-3-oxo-undecanoyl-ACPNADP+ oxidoreductase | 10-methyl-3-oxo-undecanoyl-ACP + H+ + NADPH ⇌ 10-methyl-3-hydroxy-undecanoyl-ACP + NADP+ | cytosol | 1.1.1.100 | Acinetobacter_baumannii_UMB003__.RAST.CDS.3305 or Acinetobacter_baumannii_UMB003__.RAST.CDS.3087 or Acinetobacter_baumannii_UMB003__.RAST.CDS.1165 or Acinetobacter_baumannii_UMB003__.RAST.CDS.3292 or Acinetobacter_baumannii_UMB003__.RAST.CDS.2759 | -
beta-ketoacyl-ACP synthase | Acetyl-ACP + H+ + Malonyl-[acyl-carrier protein] → acyl carrier protein + Acetoacetyl-ACP + CO2 | cytosol | 2.3.1.41 | (Acinetobacter_baumannii_UMB003__.RAST.CDS.2006 and unknown gene) or (Acinetobacter_baumannii_UMB003__.RAST.CDS.3048 or Acinetobacter_baumannii_UMB003__.RAST.CDS.3049 or Acinetobacter_baumannii_UMB003__.RAST.CDS.3904) | -
3-oxoacyl-[acyl-carrier-protein] reductase (n-C4:0) | Acetoacetyl-ACP + H+ + NADPH ⇌ (3R)-3-Hydroxyacyl-[acyl-carrier protein] + NADP+ | cytosol | 1.1.1.100 | Acinetobacter_baumannii_UMB003__.RAST.CDS.3087 or Acinetobacter_baumannii_UMB003__.RAST.CDS.3305 or Acinetobacter_baumannii_UMB003__.RAST.CDS.1165 or Acinetobacter_baumannii_UMB003__.RAST.CDS.3292 or Acinetobacter_baumannii_UMB003__.RAST.CDS.2759 | -
3-hydroxyacyl-[acyl-carrier-protein] dehydratase (n-C4:0) | (3R)-3-Hydroxyacyl-[acyl-carrier protein] → But-2-enoyl-[acyl-carrier protein] + H2O | cytosol | 4.2.1.59 | - | -
enoyl-[acyl-carrier-protein] reductase (NADH) (n-C4:0) | But-2-enoyl-[acyl-carrier protein] + H+ + NADH → Butyryl-ACP (n-C4:0ACP) + NAD+ | cytosol | 1.3.1.9 | Acinetobacter_baumannii_UMB003__.RAST.CDS.2220 or Acinetobacter_baumannii_UMB003__.RAST.CDS.2221 | -
12-methyl-trans-tridec-2-enoyl-ACPNAD+ oxidoreductase (A-specific) | 12-methyl-trans-tridec-2-enoyl-ACP + H+ + NADH → 12-methyl-tridecanoyl-ACP + NAD+ | cytosol | 1.3.1.9 | Acinetobacter_baumannii_UMB003__.RAST.CDS.2221 or Acinetobacter_baumannii_UMB003__.RAST.CDS.2220 | -
14-methyl-trans-pentadec-2-enoyl-ACPNAD+ oxidoreductase (A-specific) | 14-methyl-trans-pentadec-2-enoyl-ACP + H+ + NADH → 14-methyl-pentadecanoyl-ACP + NAD+ | cytosol | 1.3.1.9 | Acinetobacter_baumannii_UMB003__.RAST.CDS.2221 or Acinetobacter_baumannii_UMB003__.RAST.CDS.2220 | -
enoyl-[acyl-carrier-protein] reductase (NADH) (n-C16:0) | H+ + NADH + trans-Hexadec-2-enoyl-[acyl-carrier protein] → NAD+ + Palmitoyl-ACP (n-C16:0ACP) | cytosol | 1.3.1.9 | Acinetobacter_baumannii_UMB003__.RAST.CDS.2221 or Acinetobacter_baumannii_UMB003__.RAST.CDS.2220 | -
4-methyl-trans-pent-2-enoyl-ACPNAD+ oxidoreductase (A-specific) | 4-methyl-trans-pent-2-enoyl-ACP + H+ + NADH → 4-methyl-pentanoyl-ACP + NAD+ | cytosol | 1.3.1.9 | Acinetobacter_baumannii_UMB003__.RAST.CDS.2220 or Acinetobacter_baumannii_UMB003__.RAST.CDS.2221 | -
6-methyl-trans-hept-2-enoyl-ACPNAD+ oxidoreductase (A-specific) | 6-methyl-trans-hept-2-enoyl-ACP + H+ + NADH → 6-methyl-heptanoyl-ACP + NAD+ | cytosol | 1.3.1.9 | Acinetobacter_baumannii_UMB003__.RAST.CDS.2220 or Acinetobacter_baumannii_UMB003__.RAST.CDS.2221 | -
8-methyl-trans-non-2-enoyl-ACPNAD+ oxidoreductase (A-specific) | 8-methyl-trans-non-2-enoyl-ACP + H+ + NADH → 8-methyl-nonanoyl-ACP + NAD+ | cytosol | 1.3.1.9 | Acinetobacter_baumannii_UMB003__.RAST.CDS.2221 or Acinetobacter_baumannii_UMB003__.RAST.CDS.2220 | -
3-hydroxyacyl-CoA dehydratase (3-hydroxyisobutyryl-CoA) | 2-Methylprop-2-enoyl-CoA + H2O → (S)-3-Hydroxyisobutyryl-CoA | cytosol | 4.2.1.17 | Acinetobacter_baumannii_UMB003__.RAST.CDS.3987 or Acinetobacter_baumannii_UMB003__.RAST.CDS.3318 or Acinetobacter_baumannii_UMB003__.RAST.CDS.1775 or Acinetobacter_baumannii_UMB003__.RAST.CDS.689 or Acinetobacter_baumannii_UMB003__.RAST.CDS.795 or Acinetobacter_baumannii_UMB003__.RAST.CDS.2872 | -
2-Methylprop-2-enoyl-CoA (2-Methylbut-2-enoyl-CoA) | 2-methylcrotonoyl-CoA(4-) + H2O ⇌ (2S,3S)-3-hydroxy-2-methylbutanoyl-CoA(4-) | cytosol | 4.2.1.17 | (Acinetobacter_baumannii_UMB003__.RAST.CDS.795 or Acinetobacter_baumannii_UMB003__.RAST.CDS.2872 or Acinetobacter_baumannii_UMB003__.RAST.CDS.689 or Acinetobacter_baumannii_UMB003__.RAST.CDS.1775 or Acinetobacter_baumannii_UMB003__.RAST.CDS.3987 or Acinetobacter_baumannii_UMB003__.RAST.CDS.3318) or Acinetobacter_baumannii_UMB003__.RAST.CDS.1703 | -
3-hydroxyacyl-CoA dehydrogenase (2-Methylacetoacetyl-CoA) | (2S,3S)-3-hydroxy-2-methylbutanoyl-CoA(4-) + NAD+ ⇌ 2-methylacetoacetyl-CoA(4-) + H+ + NADH | cytosol | 1.1.1.35 | (Acinetobacter_baumannii_UMB003__.RAST.CDS.3702 or Acinetobacter_baumannii_UMB003__.RAST.CDS.1703 or Acinetobacter_baumannii_UMB003__.RAST.CDS.695 or Acinetobacter_baumannii_UMB003__.RAST.CDS.2872 or Acinetobacter_baumannii_UMB003__.RAST.CDS.2086) and Acinetobacter_baumannii_UMB003__.RAST.CDS.1703 | -
Fatty-Acid- Coenzyme A Ligase (Tetradecanoate) | ATP + CoA + tetradecanoate (n-C14:0) → AMP + Diphosphate + Tetradecanoyl-CoA (n-C14:0CoA) | cytosol | 6.2.1.3 | Acinetobacter_baumannii_UMB003__.RAST.CDS.3478 or Acinetobacter_baumannii_UMB003__.RAST.CDS.468 or Acinetobacter_baumannii_UMB003__.RAST.CDS.1086 | -
C160 Fatty Acid Activation | ATP + CoA + Hexadecanoate (n-C16:0) → AMP + Palmitoyl-CoA (n-C16:0CoA) + Diphosphate | cytosol | 6.2.1.3 | Acinetobacter_baumannii_UMB003__.RAST.CDS.1086 or Acinetobacter_baumannii_UMB003__.RAST.CDS.468 or Acinetobacter_baumannii_UMB003__.RAST.CDS.3478 | -
Fatty-Acid- Coenzyme A Ligase (Hexadecenoate) | ATP + CoA + Hexadecenoate (n-C16:1) ⇌ AMP + Hexadecenoyl-CoA (n-C16:1CoA) + Diphosphate | cytosol | - | Acinetobacter_baumannii_UMB003__.RAST.CDS.3478 or Acinetobacter_baumannii_UMB003__.RAST.CDS.468 or Acinetobacter_baumannii_UMB003__.RAST.CDS.1086 | -
C180 Fatty Acid Activation | ATP + CoA + octadecanoate (n-C18:0) → AMP + Diphosphate + Stearoyl-CoA (n-C18:0CoA) | cytosol | 6.2.1.3 | Acinetobacter_baumannii_UMB003__.RAST.CDS.1086 or Acinetobacter_baumannii_UMB003__.RAST.CDS.3478 or Acinetobacter_baumannii_UMB003__.RAST.CDS.468 | -
C181 Fatty Acid Activation | ATP + CoA + octadecenoate (n-C18:1) → AMP + Octadecenoyl-CoA (n-C18:1CoA) + Diphosphate | cytosol | 6.2.1.3 | Acinetobacter_baumannii_UMB003__.RAST.CDS.468 or Acinetobacter_baumannii_UMB003__.RAST.CDS.3478 or Acinetobacter_baumannii_UMB003__.RAST.CDS.1086 | -
fatty-acid--CoA ligase (ANTEISO15) | ATP + CoA + Fatty acid (Anteiso-C15:0) ⇌ fa4coa,Anteiso-C15:0 CoA Anteisopentadecanoyl-CoA + AMP + Diphosphate | cytosol | 6.2.1.3 | Acinetobacter_baumannii_UMB003__.RAST.CDS.3478 or Acinetobacter_baumannii_UMB003__.RAST.CDS.468 or Acinetobacter_baumannii_UMB003__.RAST.CDS.1086 | -
fatty-acid--CoA ligase (ANTEISO17) | ATP + CoA + Fatty acid (Anteiso-C17:0) ⇌ fa12coa,Anteiso-C17:0 CoA Anteisoheptadecanoyl-CoA + AMP + Diphosphate | cytosol | 6.2.1.3 | Acinetobacter_baumannii_UMB003__.RAST.CDS.1086 or Acinetobacter_baumannii_UMB003__.RAST.CDS.468 or Acinetobacter_baumannii_UMB003__.RAST.CDS.3478 | -
fatty-acid--CoA ligase (ISO14) | ATP + CoA + Fatty acid (Iso-C14:0) ⇌ AMP + fa1coa,Iso-C14:0 CoA Isotetradecanoyl-CoA + Diphosphate | cytosol | 6.2.1.3 | Acinetobacter_baumannii_UMB003__.RAST.CDS.3478 or Acinetobacter_baumannii_UMB003__.RAST.CDS.468 or Acinetobacter_baumannii_UMB003__.RAST.CDS.1086 | -
fatty-acid--CoA ligase (ISO15) | ATP + CoA + Fatty acid (Iso-C15:0) ⇌ AMP + fa3coa,Iso-C15:0 CoA Isopentadecanoyl-CoA + Diphosphate | cytosol | 6.2.1.3 | Acinetobacter_baumannii_UMB003__.RAST.CDS.1086 or Acinetobacter_baumannii_UMB003__.RAST.CDS.3478 or Acinetobacter_baumannii_UMB003__.RAST.CDS.468 | -
fatty-acid--CoA ligase (ISO16) | ATP + CoA + Fatty acid (iso-C16:0) ⇌ AMP + fa6coa,Iso-C16:0 CoA Isohexadecanoyl-CoA + Diphosphate | cytosol | 6.2.1.3 | Acinetobacter_baumannii_UMB003__.RAST.CDS.468 or Acinetobacter_baumannii_UMB003__.RAST.CDS.3478 or Acinetobacter_baumannii_UMB003__.RAST.CDS.1086 | -
fatty-acid--CoA ligase (ISO17) | ATP + CoA + Fatty acid (Iso-C17:0) ⇌ AMP + fa11coa, Iso-C17:0 CoA Isoheptadecanoyl-CoA + Diphosphate | cytosol | 6.2.1.3 | Acinetobacter_baumannii_UMB003__.RAST.CDS.468 or Acinetobacter_baumannii_UMB003__.RAST.CDS.3478 or Acinetobacter_baumannii_UMB003__.RAST.CDS.1086 | -
3-hydroxyacyl-CoA dehydrogenase (acetoacetyl-CoA) | Acetoacetyl-CoA + H+ + NADH ⇌ (S)-3-hydroxybutanoyl-CoA(4-) + NAD+ | cytosol | 1.1.1.35 | Acinetobacter_baumannii_UMB003__.RAST.CDS.1703 and (Acinetobacter_baumannii_UMB003__.RAST.CDS.2086 or Acinetobacter_baumannii_UMB003__.RAST.CDS.2872 or Acinetobacter_baumannii_UMB003__.RAST.CDS.695 or Acinetobacter_baumannii_UMB003__.RAST.CDS.1703 or Acinetobacter_baumannii_UMB003__.RAST.CDS.3702) | -
3-hydroxyacyl-CoA dehydratase (3-hydroxybutanoyl-CoA) | (S)-3-hydroxybutanoyl-CoA(4-) ⇌ crotonoyl-CoA(4-) + H2O | cytosol | 4.2.1.17 | Acinetobacter_baumannii_UMB003__.RAST.CDS.3318 or Acinetobacter_baumannii_UMB003__.RAST.CDS.3987 or Acinetobacter_baumannii_UMB003__.RAST.CDS.1775 or Acinetobacter_baumannii_UMB003__.RAST.CDS.2872 or Acinetobacter_baumannii_UMB003__.RAST.CDS.795 or Acinetobacter_baumannii_UMB003__.RAST.CDS.689 | -
3-hydroxyacyl-CoA dehydrogenase (3-oxohexanoyl-CoA) | 3-Oxohexanoyl-CoA + H+ + NADH ⇌ (S)-3-Hydroxyhexanoyl-CoA + NAD+ | cytosol | 1.1.1.35 | Acinetobacter_baumannii_UMB003__.RAST.CDS.1703 and (Acinetobacter_baumannii_UMB003__.RAST.CDS.2086 or Acinetobacter_baumannii_UMB003__.RAST.CDS.2872 or Acinetobacter_baumannii_UMB003__.RAST.CDS.695 or Acinetobacter_baumannii_UMB003__.RAST.CDS.1703 or Acinetobacter_baumannii_UMB003__.RAST.CDS.3702) | -
3-hydroxyacyl-CoA dehydrogenase (3-oxooctanoyl-CoA) | 3-Oxooctanoyl-CoA + H+ + NADH ⇌ (S)-3-Hydroxyoctanoyl-CoA + NAD+ | cytosol | 1.1.1.35 | (Acinetobacter_baumannii_UMB003__.RAST.CDS.2872 or Acinetobacter_baumannii_UMB003__.RAST.CDS.2086 or Acinetobacter_baumannii_UMB003__.RAST.CDS.695 or Acinetobacter_baumannii_UMB003__.RAST.CDS.3702 or Acinetobacter_baumannii_UMB003__.RAST.CDS.1703) and Acinetobacter_baumannii_UMB003__.RAST.CDS.1703 | -
3-hydroxyacyl-CoA dehydratase (3-hydroxyoctanoyl-CoA) | (S)-3-Hydroxyoctanoyl-CoA ⇌ H2O + trans-Oct-2-enoyl-CoA | cytosol | 4.2.1.17 | Acinetobacter_baumannii_UMB003__.RAST.CDS.3987 or Acinetobacter_baumannii_UMB003__.RAST.CDS.3318 or Acinetobacter_baumannii_UMB003__.RAST.CDS.1775 or Acinetobacter_baumannii_UMB003__.RAST.CDS.689 or Acinetobacter_baumannii_UMB003__.RAST.CDS.2872 or Acinetobacter_baumannii_UMB003__.RAST.CDS.795 | -
acyl-CoA dehydrogenase (octanoyl-CoA), reversed | H+ + NADH + trans-Oct-2-enoyl-CoA → NAD+ + Octanoyl-CoA (n-C8:0CoA) | cytosol | 1.3.8.7, 1.3.8.8 | Acinetobacter_baumannii_UMB003__.RAST.CDS.788 or Acinetobacter_baumannii_UMB003__.RAST.CDS.1858 or Acinetobacter_baumannii_UMB003__.RAST.CDS.1150 or Acinetobacter_baumannii_UMB003__.RAST.CDS.4044 or Acinetobacter_baumannii_UMB003__.RAST.CDS.4101 or Acinetobacter_baumannii_UMB003__.RAST.CDS.1336 | -
3-hydroxyacyl-CoA dehydrogenase (3-oxodecanoyl-CoA) | 3-Oxodecanoyl-CoA + H+ + NADH ⇌ (S)-3-Hydroxydecanoyl-CoA + NAD+ | cytosol | 1.1.1.35 | (Acinetobacter_baumannii_UMB003__.RAST.CDS.1703 or Acinetobacter_baumannii_UMB003__.RAST.CDS.3702 or Acinetobacter_baumannii_UMB003__.RAST.CDS.695 or Acinetobacter_baumannii_UMB003__.RAST.CDS.2086 or Acinetobacter_baumannii_UMB003__.RAST.CDS.2872) and Acinetobacter_baumannii_UMB003__.RAST.CDS.1703 | -
3-hydroxyacyl-CoA dehydratase (3-hydroxydecanoyl-CoA) | (S)-3-Hydroxydecanoyl-CoA ⇌ trans-Dec-2-enoyl-CoA + H2O | cytosol | 4.2.1.17 | Acinetobacter_baumannii_UMB003__.RAST.CDS.3318 or Acinetobacter_baumannii_UMB003__.RAST.CDS.3987 or Acinetobacter_baumannii_UMB003__.RAST.CDS.689 or Acinetobacter_baumannii_UMB003__.RAST.CDS.795 or Acinetobacter_baumannii_UMB003__.RAST.CDS.2872 or Acinetobacter_baumannii_UMB003__.RAST.CDS.1775 | -
acyl-CoA dehydrogenase (decanoyl-CoA), reversed | trans-Dec-2-enoyl-CoA + H+ + NADH → Decanoyl-CoA (n-C10:0CoA) + NAD+ | cytosol | 1.3.8.7, 1.3.8.8 | Acinetobacter_baumannii_UMB003__.RAST.CDS.1858 or Acinetobacter_baumannii_UMB003__.RAST.CDS.1150 or Acinetobacter_baumannii_UMB003__.RAST.CDS.4044 or Acinetobacter_baumannii_UMB003__.RAST.CDS.4101 or Acinetobacter_baumannii_UMB003__.RAST.CDS.1336 or Acinetobacter_baumannii_UMB003__.RAST.CDS.788 | -
3-hydroxyacyl-CoA dehydrogenase (3-oxododecanoyl-CoA) | 3-Oxododecanoyl-CoA + H+ + NADH ⇌ (S)-3-Hydroxydodecanoyl-CoA + NAD+ | cytosol | 1.1.1.35 | Acinetobacter_baumannii_UMB003__.RAST.CDS.1703 and (Acinetobacter_baumannii_UMB003__.RAST.CDS.3702 or Acinetobacter_baumannii_UMB003__.RAST.CDS.1703 or Acinetobacter_baumannii_UMB003__.RAST.CDS.2086 or Acinetobacter_baumannii_UMB003__.RAST.CDS.2872 or Acinetobacter_baumannii_UMB003__.RAST.CDS.695) | -
3-hydroxyacyl-CoA dehydratase (3-hydroxydodecanoyl-CoA) | (S)-3-Hydroxydodecanoyl-CoA ⇌ trans-Dodec-2-enoyl-CoA + H2O | cytosol | 4.2.1.17 | Acinetobacter_baumannii_UMB003__.RAST.CDS.795 or Acinetobacter_baumannii_UMB003__.RAST.CDS.2872 or Acinetobacter_baumannii_UMB003__.RAST.CDS.689 or Acinetobacter_baumannii_UMB003__.RAST.CDS.1775 or Acinetobacter_baumannii_UMB003__.RAST.CDS.3987 or Acinetobacter_baumannii_UMB003__.RAST.CDS.3318 | -
acyl-CoA dehydrogenase (dodecanoyl-CoA), reversed | trans-Dodec-2-enoyl-CoA + H+ + NADH → Dodecanoyl-CoA (n-C12:0CoA) + NAD+ | cytosol | 1.3.8.7, 1.3.8.8 | Acinetobacter_baumannii_UMB003__.RAST.CDS.1336 or Acinetobacter_baumannii_UMB003__.RAST.CDS.4101 or Acinetobacter_baumannii_UMB003__.RAST.CDS.1858 or Acinetobacter_baumannii_UMB003__.RAST.CDS.4044 or Acinetobacter_baumannii_UMB003__.RAST.CDS.1150 or Acinetobacter_baumannii_UMB003__.RAST.CDS.788 | -
3-hydroxyacyl-CoA dehydrogenase (3-oxotetradecanoyl-CoA) | 3-Oxotetradecanoyl-CoA + H+ + NADH ⇌ (S)-3-Hydroxytetradecanoyl-CoA + NAD+ | cytosol | 1.1.1.35 | Acinetobacter_baumannii_UMB003__.RAST.CDS.1703 and (Acinetobacter_baumannii_UMB003__.RAST.CDS.3702 or Acinetobacter_baumannii_UMB003__.RAST.CDS.1703 or Acinetobacter_baumannii_UMB003__.RAST.CDS.2872 or Acinetobacter_baumannii_UMB003__.RAST.CDS.2086 or Acinetobacter_baumannii_UMB003__.RAST.CDS.695) | -
3-hydroxyacyl-CoA dehydratase (3-hydroxytetradecanoyl-CoA) | (S)-3-Hydroxytetradecanoyl-CoA ⇌ H2O + trans-Tetradec-2-enoyl-CoA | cytosol | 4.2.1.17 | Acinetobacter_baumannii_UMB003__.RAST.CDS.1775 or Acinetobacter_baumannii_UMB003__.RAST.CDS.795 or Acinetobacter_baumannii_UMB003__.RAST.CDS.2872 or Acinetobacter_baumannii_UMB003__.RAST.CDS.689 or Acinetobacter_baumannii_UMB003__.RAST.CDS.3987 or Acinetobacter_baumannii_UMB003__.RAST.CDS.3318 | -
acyl-CoA dehydrogenase (tetradecanoyl-CoA), reversed | H+ + NADH + trans-Tetradec-2-enoyl-CoA → NAD+ + Tetradecanoyl-CoA (n-C14:0CoA) | cytosol | 1.3.8.7, 1.3.8.8 | Acinetobacter_baumannii_UMB003__.RAST.CDS.1336 or Acinetobacter_baumannii_UMB003__.RAST.CDS.4101 or Acinetobacter_baumannii_UMB003__.RAST.CDS.1858 or Acinetobacter_baumannii_UMB003__.RAST.CDS.4044 or Acinetobacter_baumannii_UMB003__.RAST.CDS.1150 or Acinetobacter_baumannii_UMB003__.RAST.CDS.788 | -
3-hydroxyacyl-CoA dehydrogenase (3-oxohexadecanoyl-CoA) | 3-oxopalmitoyl-CoA(4-) + H+ + NADH ⇌ (S)-3-Hydroxyhexadecanoyl-CoA + NAD+ | cytosol | 1.1.1.35 | Acinetobacter_baumannii_UMB003__.RAST.CDS.1703 and (Acinetobacter_baumannii_UMB003__.RAST.CDS.2086 or Acinetobacter_baumannii_UMB003__.RAST.CDS.2872 or Acinetobacter_baumannii_UMB003__.RAST.CDS.695 or Acinetobacter_baumannii_UMB003__.RAST.CDS.1703 or Acinetobacter_baumannii_UMB003__.RAST.CDS.3702) | -
3-hydroxyacyl-CoA dehydratase (3-hydroxyhexadecanoyl-CoA) | (S)-3-Hydroxyhexadecanoyl-CoA ⇌ H2O + trans-Hexadec-2-enoyl-CoA | cytosol | 4.2.1.17 | Acinetobacter_baumannii_UMB003__.RAST.CDS.3987 or Acinetobacter_baumannii_UMB003__.RAST.CDS.3318 or Acinetobacter_baumannii_UMB003__.RAST.CDS.1775 or Acinetobacter_baumannii_UMB003__.RAST.CDS.2872 or Acinetobacter_baumannii_UMB003__.RAST.CDS.795 or Acinetobacter_baumannii_UMB003__.RAST.CDS.689 | -
acyl-CoA dehydrogenase (hexadecanoyl-CoA), irreversible | H+ + trans-Hexadec-2-enoyl-CoA + NADH → NAD+ + Palmitoyl-CoA (n-C16:0CoA) | cytosol | 1.3.8.7, 1.3.8.8 | Acinetobacter_baumannii_UMB003__.RAST.CDS.1336 or Acinetobacter_baumannii_UMB003__.RAST.CDS.4101 or Acinetobacter_baumannii_UMB003__.RAST.CDS.1858 or Acinetobacter_baumannii_UMB003__.RAST.CDS.1150 or Acinetobacter_baumannii_UMB003__.RAST.CDS.4044 or Acinetobacter_baumannii_UMB003__.RAST.CDS.788 | -
3-hydroxyadipyl-CoA dehydrogenase (NADH) | (3S)-3-Hydroxyadipyl-CoA + NAD+ → H+ + NADH + 3-Oxoadipyl-CoA | cytosol | 1.1.1.35 | (Acinetobacter_baumannii_UMB003__.RAST.CDS.1703 or Acinetobacter_baumannii_UMB003__.RAST.CDS.3702 or Acinetobacter_baumannii_UMB003__.RAST.CDS.695 or Acinetobacter_baumannii_UMB003__.RAST.CDS.2086 or Acinetobacter_baumannii_UMB003__.RAST.CDS.2872) and Acinetobacter_baumannii_UMB003__.RAST.CDS.1703 | -